One subsystem of Path2Models BMID000000141316, a genome-scale metabolic model of Vibrio vulnificus (strain YJ016): 95 reactions and 151 genes.
The model assigns no subsystems; reactions are grouped by the KEGG pathway of their KEGG reaction, so a group may be only a fragment of its pathway. Arrows are two-way because the pipeline did not curate directions.

1. ATP:pyruvate 2-O-phosphotransferase, EC 2.7.1.40
   pyruvate + ATP <-> H(+) + ADP + phosphoenolpyruvate  (intracellular)
   Genes: VV0500 or VV1289 or VVA0713 or VV0763 or VVA0514 or MetaCyc_GJ9W_1344_MONOMER or MetaCyc_GJ9W_4109_MONOMER or MetaCyc_GJ9W_518_MONOMER

2. GTP:pyruvate 2-O-phosphotransferase, EC 2.7.1.40
   H(+) + pyruvate + GTP <-> H(+) + GDP(2-) + phosphoenolpyruvate  (intracellular)
   Genes: VV0500 or VV1289 or VVA0713 or VV0763

3. 2'-Deoxyguanosine 5'-diphosphate:oxidized-thioredoxin 2'-oxidoreductase, EC 1.17.4.1
   thioredoxin + GDP(2-) <-> thioredoxin disulfide + H2O + dGDP  (intracellular)
   Genes: VV1243 or VV1244

4. ATP:dGMP phosphotransferase, EC 2.7.4.12, 2.7.4.8
   dGDP + ADP <-> ATP + dGMP(2-)  (intracellular)
   Genes: VV0243

5. 2'-Deoxyguanosine 5'-monophosphate phosphohydrolase, EC 3.1.3.2, 3.1.3.31, 3.1.3.5, 3.1.3.6, 3.6.1.11
   H2O + dGMP(2-) <-> 2'-deoxyguanosine + phosphate  (intracellular)
   Genes: VV0936 or VV1113 or VV2812 or VVA0742

6. Deoxyguanosine:orthophosphate ribosyltransferase, EC 2.4.2.1, 2.4.2.4
   guanine + 2-deoxy-alpha-D-ribose 1-phosphate(2-) <-> 2'-deoxyguanosine + phosphate  (intracellular)
   Genes: VV2676 or VVA0354 or MetaCyc_GJ9W_3590_MONOMER or MetaCyc_GJ9W_3747_MONOMER or MetaCyc_GJ9W_2735_MONOMER

7. dGTP triphosphohydrolase, EC 3.1.5.1
   H2O + dGTP(3-) <-> H(+) + triphosphate(4-) + 2'-deoxyguanosine  (intracellular)
   Genes: VV1112

8. ATP:deoxyguanosine 5'-phosphotransferase, EC 2.7.1.113, 2.7.1.74
   H(+) + dGMP(2-) + ADP <-> ATP + 2'-deoxyguanosine  (intracellular)
   Genes: VV0936 or VV1113 or VV2812 or VVA0742

9. 2'-Deoxyguanosine 5'-triphosphate diphosphohydrolase, EC 3.5.4.25, 3.6.1.-, 3.6.1.19, 3.6.1.23, 3.6.1.55, 3.6.1.56
   H2O + dGTP(3-) <-> H(+) + diphosphate(3-) + dGMP(2-)  (intracellular)
   Genes: VV2879

10. 5-phosphoribosylamine:diphosphate phospho-alpha-D-ribosyltransferase (glutamate-amidating), EC 2.4.2.14
   H2O + L-glutamine zwitterion + 5-phosphoribosyl diphosphate <-> diphosphate(3-) + 5-phosphonato-D-ribosylaminium(1-) + L-glutamate  (intracellular)
   Genes: VV2419 or MetaCyc_GJ9W_246_MONOMER or MetaCyc_GJ9W_2478_MONOMER

11. Xanthosine-5'-phosphate:L-glutamine amido-ligase (AMP-forming), EC 6.3.4.1, 6.3.5.2
   H2O + 5'-xanthylate(2-) + ATP + L-glutamine zwitterion <-> 2 H(+) + diphosphate(3-) + GMP(3-) + AMP + L-glutamate  (intracellular)
   Genes: VV0776 or MetaCyc_GJ9W_4640_MONOMER or MetaCyc_GJ9W_336_MONOMER or MetaCyc_GJ9W_2576_MONOMER or MetaCyc_GJ9W_804_MONOMER

12. 5'-Phosphoribosylformylglycinamide:L-glutamine amido-ligase (ADP-forming), EC 6.3.5.3
   H2O + ATP + L-glutamine zwitterion + N(2)-formyl-N(1)-(5-phospho-D-ribosyl)glycinamide(2-) <-> H(+) + 2-(Formamido)-N1-(5-prime-phosphoribosyl)acetamidine + ADP + L-glutamate + phosphate  (intracellular)
   Genes: VV0847 or MetaCyc_GJ9W_876_MONOMER

13. 2-(Formamido)-N1-(5-phosphoribosyl)acetamidine cyclo-ligase (ADP-forming), EC 6.3.3.1
   H(+) + ATP + 2-(Formamido)-N1-(5-prime-phosphoribosyl)acetamidine <-> H(+) + 5-amino-1-(5-phosphonato-D-ribosyl)imidazol-3-ium + ADP + phosphate  (intracellular)
   Genes: VV2515 or MetaCyc_GJ9W_2574_MONOMER

14. 5-amino-1-(5-phospho-D-ribosyl)imidazole:carbon-dioxide ligase (ADP-forming), EC 6.3.4.18
   2 H(+) + 5-carboxylatoamino-1-(5-O-phosphonato-D-ribosyl)imidazole(3-) + ADP + phosphate <-> ATP + 5-amino-1-(5-phosphonato-D-ribosyl)imidazol-3-ium + bicarbonate  (intracellular)
   Genes: VV3219 or MetaCyc_GJ9W_3344_MONOMER

15. 1-(5-phospho-D-ribosyl)-5-amino-4-imidazolecarboxylate carboxy-lyase, EC 4.1.1.21
   2 H(+) + 5-amino-1-(5-phosphonato-D-ribosyl)imidazole-4-carboxylate <-> CO(2) + 5-amino-1-(5-phosphonato-D-ribosyl)imidazol-3-ium  (intracellular)
   Genes: MetaCyc_GJ9W_3343_MONOMER or MetaCyc_GJ9W_3344_MONOMER

16. ATP:carbamate phosphotransferase, EC 2.7.2.2
   2 H(+) + carbamoyl phosphate(2-) + ADP <-> CO(2) + NH4(+) + ATP  (intracellular)

17. Deoxyadenosine aminohydrolase, EC 3.5.4.17, 3.5.4.4
   H(+) + H2O + 2'-deoxyadenosine <-> NH4(+) + 2'-deoxyinosine  (intracellular)
   Genes: VVA1020 or MetaCyc_GJ9W_3423_MONOMER

18. Deoxyinosine:orthophosphate ribosyltransferase, EC 2.4.2.1, 2.4.2.4
   hypoxanthine + 2-deoxy-alpha-D-ribose 1-phosphate(2-) <-> phosphate + 2'-deoxyinosine  (intracellular)
   Genes: VV2676 or VVA0354 or MetaCyc_GJ9W_3590_MONOMER or MetaCyc_GJ9W_3747_MONOMER or MetaCyc_GJ9W_2735_MONOMER

19. Adenosine aminohydrolase, EC 3.5.4.4
   H(+) + H2O + adenosine <-> NH4(+) + inosine  (intracellular)
   Genes: VVA1020 or MetaCyc_GJ9W_3423_MONOMER or MetaCyc_GJ9W_4416_MONOMER

20. ATP:inosine 5'-phosphotransferase, EC 2.7.1.73
   H(+) + IMP(2-) + ADP <-> ATP + inosine  (intracellular)
   Genes: VV1345 or VVA0723 or MetaCyc_GJ9W_4119_MONOMER or MetaCyc_GJ9W_1400_MONOMER

21. Inosine 5'-monophosphate phosphohydrolase, EC 3.1.3.1, 3.1.3.31, 3.1.3.5
   inosine + phosphate <-> IMP(2-) + H2O  (intracellular)
   Genes: VV0936 or VV1113 or VV2812 or VVA0742

22. IMP:L-aspartate ligase (GDP-forming), EC 6.3.4.4
   H(+) + IMP(2-) + L-aspartate(1-) + GTP <-> 2 H(+) + GDP(2-) + N(6)-(1,2-dicarboxylatoethyl)-AMP(4-) + phosphate  (intracellular)
   Genes: VV3066 or VVA1235 or MetaCyc_GJ9W_4632_MONOMER or MetaCyc_GJ9W_3164_MONOMER

23. N6-(1,2-dicarboxyethyl)AMP AMP-lyase (fumarate-forming), EC 4.3.2.2
   AMP + fumarate(2-) <-> N(6)-(1,2-dicarboxylatoethyl)-AMP(4-)  (intracellular)
   Genes: VV1341 or MetaCyc_GJ9W_2300_MONOMER or MetaCyc_GJ9W_1396_MONOMER

24. ATP:GMP phosphotransferase, EC 2.7.4.8
   H(+) + GMP(3-) + ATP <-> GDP(2-) + ADP  (intracellular)
   Genes: VV0243 or MetaCyc_GJ9W_261_MONOMER

25. guanosine-3',5'-bis(diphosphate) 3'-diphosphohydrolase, EC 3.1.7.2
   H(+) + guanosine 3',5'-bis(diphosphate) + H2O <-> diphosphate(3-) + GDP(2-)  (intracellular)
   Genes: VV0241 or MetaCyc_GJ9W_259_MONOMER

26. polyribonucleotide:phosphate guanylyltransferase, EC 2.7.7.8
   A 3'-phosphopolynucleotide + phosphate <-> GDP(2-) + A 3'-phosphopolynucleotide  (intracellular)
   Genes: VV2697

27. polyribonucleotide:phosphate adenylyltransferase, EC 2.7.7.8
   A 3'-phosphopolynucleotide + phosphate <-> A 3'-phosphopolynucleotide + ADP  (intracellular)
   Genes: VV2697

28. ATP:polynucleotide adenylyltransferase, EC 2.7.7.19, 2.7.7.48, 2.7.7.6
   ATP + A 3'-phosphopolynucleotide <-> diphosphate(3-) + A 3'-phosphopolynucleotide  (intracellular)
   Genes: VV0242 or VV0399 or VV3158 or VV3159

29. GTP:RNA guanylyltransferase (DNA-directed), EC 2.7.7.48, 2.7.7.6
   A 3'-phosphopolynucleotide + GTP <-> diphosphate(3-) + A 3'-phosphopolynucleotide  (intracellular)
   Genes: VV0242 or VV0399 or VV3158 or VV3159

30. ATP diphosphate-lyase (cyclizing; 3',5'-cyclic-AMP-forming), EC 4.6.1.1
   ATP <-> diphosphate(3-) + 3',5'-cyclic AMP(1-)  (intracellular)
   Genes: VV0083 or MetaCyc_GJ9W_94_MONOMER

31. adenosine 3',5'-phosphate 5'-nucleotidohydrolase, EC 3.1.4.17, 3.1.4.53
   H2O + 3',5'-cyclic AMP(1-) <-> H(+) + AMP  (intracellular)
   Genes: MetaCyc_GJ9W_605_MONOMER

32. Deoxyadenosine 5'-triphosphate:DNA deoxynucleotidyltransferase (DNA-directed), EC 2.7.7.7
   diphosphate(3-) + DNA <-> dATP + DNA  (intracellular)
   Genes: VV0012 or VV0186 or VV0909 or VV1281 or VV2101 or VV2411 or VV2529 or VV2541 or VV2687 or VV2908 or VV3132 or VVA1405 or VVA1495

33. 2'-Deoxyadenosine 5'-triphosphate:oxydized-thioredoxin 2'-oxidoreductase, EC 1.17.4.2
   thioredoxin + ATP <-> thioredoxin disulfide + H2O + dATP  (intracellular)
   Genes: VVA0895

34. ATP:dADP phosphotransferase, EC 2.7.4.6
   ATP + dADP <-> dATP + ADP  (intracellular)
   Genes: VV0763 or VV0500 or VV1289 or VVA0713 or MetaCyc_GJ9W_791_MONOMER

35. dATP:pyruvate 2-O-phosphotransferase, EC 2.7.1.40
   pyruvate + dATP <-> H(+) + dADP + phosphoenolpyruvate  (intracellular)
   Genes: VV0500 or VV1289 or VVA0713 or VV0763

36. 2'-Deoxyadenosine 5'-diphosphate:oxidized-thioredoxin 2'-oxidoreductase, EC 1.17.4.1
   thioredoxin + ADP <-> thioredoxin disulfide + H2O + dADP  (intracellular)
   Genes: VV1243 or VV1244

37. ATP:dAMP phosphotransferase, EC 2.7.4.11, 2.7.4.3
   dADP + ADP <-> ATP + dAMP  (intracellular)
   Genes: VV1002

38. 2'-Deoxyadenosine 5'-monophosphate phosphohydrolase, EC 3.1.3.5
   H2O + dAMP <-> 2'-deoxyadenosine + phosphate  (intracellular)
   Genes: VV0936 or VV1113 or VV2812 or VVA0742

39. Deoxyadenosine:orthophosphate ribosyltransferase, EC 2.4.2.1, 2.4.2.4
   adenine + 2-deoxy-alpha-D-ribose 1-phosphate(2-) <-> 2'-deoxyadenosine + phosphate  (intracellular)
   Genes: VV2676 or VVA0354 or MetaCyc_GJ9W_3590_MONOMER or MetaCyc_GJ9W_3747_MONOMER or MetaCyc_GJ9W_2735_MONOMER

40. ATP:deoxyadenosine 5'-phosphotransferase, EC 2.7.1.74, 2.7.1.76
   H(+) + dAMP + ADP <-> ATP + 2'-deoxyadenosine  (intracellular)
   Genes: VV0936 or VV1113 or VV2812 or VVA0742

41. 2'-Deoxyguanosine 5'-triphosphate:oxydized-thioredoxin 2'-oxidoreductase, EC 1.17.4.2
   thioredoxin + GTP <-> thioredoxin disulfide + H2O + dGTP(3-)  (intracellular)
   Genes: VVA0895

42. ATP:dGDP phosphotransferase, EC 2.7.4.6
   H(+) + ATP + dGDP <-> dGTP(3-) + ADP  (intracellular)
   Genes: VV0763 or VV0500 or VV1289 or VVA0713 or MetaCyc_GJ9W_791_MONOMER

43. Deoxyguanosine 5'-triphosphate:DNA deoxynucleotidyltransferase (DNA-directed), EC 2.7.7.7
   diphosphate(3-) + DNA <-> dGTP(3-) + DNA  (intracellular)
   Genes: VV0012 or VV0186 or VV0909 or VV1281 or VV2101 or VV2411 or VV2529 or VV2541 or VV2687 or VV2908 or VV3132 or VVA1405 or VVA1495

44. dGTP:pyruvate 2-O-phosphotransferase, EC 2.7.1.40
   pyruvate + dGTP(3-) <-> H(+) + dGDP + phosphoenolpyruvate  (intracellular)
   Genes: VV0500 or VV1289 or VVA0713 or VV0763

45. AMP:diphosphate phospho-D-ribosyltransferase, EC 2.4.2.7, 2.4.2.8
   adenine + 5-phosphoribosyl diphosphate <-> diphosphate(3-) + AMP  (intracellular)
   Genes: VV2412 or MetaCyc_GJ9W_2471_MONOMER

46. Xanthosine-5'-phosphate:ammonia ligase (AMP-forming), EC 6.3.4.1, 6.3.5.2
   2 H(+) + diphosphate(3-) + GMP(3-) + AMP <-> NH4(+) + 5'-xanthylate(2-) + ATP  (intracellular)
   Genes: VV0776 or MetaCyc_GJ9W_804_MONOMER

47. inosine-5'-phosphate:NADP+ oxidoreductase (aminating), EC 1.6.6.8, 1.7.1.7
   2 H(+) + GMP(3-) + NADPH <-> IMP(2-) + NH4(+) + NADP(+)  (intracellular)
   Genes: VVA1179 or MetaCyc_GJ9W_4576_MONOMER

48. IMP:NAD+ oxidoreductase, EC 1.1.1.205
   H(+) + NADH(2-) + 5'-xanthylate(2-) <-> IMP(2-) + H2O + NAD(+)  (intracellular)
   Genes: VV0775 or MetaCyc_GJ9W_2437_MONOMER or MetaCyc_GJ9W_803_MONOMER

49. IMP:diphosphate phospho-D-ribosyltransferase, EC 2.4.2.8
   hypoxanthine + 5-phosphoribosyl diphosphate <-> diphosphate(3-) + IMP(2-)  (intracellular)
   Genes: VV2769 or MetaCyc_GJ9W_2830_MONOMER

50. Inosine 5'-triphosphate pyrophosphohydrolase, EC 3.6.1.-, 3.6.1.19, 3.6.1.8
   H2O + ITP(3-) <-> H(+) + diphosphate(3-) + IMP(2-)  (intracellular)
   Genes: VV2820 or VV2879

51. IMP 1,2-hydrolase (decyclizing), EC 2.1.2.3, 3.5.4.10
   IMP(2-) + H2O <-> 5-formamido-1-(5-phospho-D-ribosyl)imidazole-4-carboxamide(2-)  (intracellular)
   Genes: VV3142 or MetaCyc_GJ9W_3251_MONOMER

52. 10-Formyltetrahydrofolate:5'-phosphoribosyl-5-amino-4-imidazolecarboxamide formyltransferase, EC 2.1.2.3
   10-formyltetrahydrofolate(2-) + 5-amino-1-(5-phospho-D-ribosyl)imidazole-4-carboxamide(2-) <-> 5-formamido-1-(5-phospho-D-ribosyl)imidazole-4-carboxamide(2-) + (6S)-5,6,7,8-tetrahydrofolate  (intracellular)
   Genes: VV3142 or VV1963 or VV2516 or VVA0722 or MetaCyc_GJ9W_3251_MONOMER

53. 5-formaminoimidazole-4-carboxamide-1-beta-D-ribofuranosyl 5'-monophosphate synthetase, EC 6.3.4.-
   ATP + 5-amino-1-(5-phospho-D-ribosyl)imidazole-4-carboxamide(2-) + formate <-> 5-formamido-1-(5-phospho-D-ribosyl)imidazole-4-carboxamide(2-) + ADP + phosphate  (intracellular)
   Genes: VV3142

54. 10-Formyltetrahydrofolate:5'-phosphoribosylglycinamide formyltransferase, EC 2.1.2.2
   H(+) + N(2)-formyl-N(1)-(5-phospho-D-ribosyl)glycinamide(2-) + (6S)-5,6,7,8-tetrahydrofolate <-> 10-formyltetrahydrofolate(2-) + N(1)-(5-phospho-D-ribosyl)glycinamide(1-)  (intracellular)
   Genes: VV1963 or VV2516 or VV3142 or VVA0722 or MetaCyc_GJ9W_2575_MONOMER

55. 5-Phospho-D-ribosylamine:glycine ligase (ADP-forming), EC 6.3.4.13
   H(+) + N(1)-(5-phospho-D-ribosyl)glycinamide(1-) + ADP + phosphate <-> glycine + ATP + 5-phosphonato-D-ribosylaminium(1-)  (intracellular)
   Genes: VV3143 or MetaCyc_GJ9W_3252_MONOMER

56. 5'-Inosinate phosphoribohydrolase, EC 3.2.2.12
   hypoxanthine + D-ribose 5-phosphate <-> IMP(2-) + H2O  (intracellular)
   Genes: VV2769

57. XMP:pyrophosphate phosphoribosyltransferase, EC 2.4.2.22, 2.4.2.8
   9H-xanthine + 5-phosphoribosyl diphosphate <-> diphosphate(3-) + 5'-xanthylate(2-)  (intracellular)
   Genes: VV2769 or VV0855 or MetaCyc_GJ9W_884_MONOMER

58. GMP:diphosphate 5-phospho-alpha-D-ribosyltransferase, EC 2.4.2.22, 2.4.2.7, 2.4.2.8
   guanine + 5-phosphoribosyl diphosphate <-> diphosphate(3-) + GMP(3-)  (intracellular)
   Genes: VV2769 or VV0855 or VV2412 or MetaCyc_GJ9W_2830_MONOMER

59. Guanosine 5'-monophosphate phosphohydrolase, EC 3.1.3.1, 3.1.3.2, 3.1.3.25, 3.1.3.31, 3.1.3.5, 3.1.3.6, 3.6.1.11
   guanosine + phosphate <-> GMP(3-) + H2O  (intracellular)
   Genes: VV0936 or VV1113 or VV2812 or VVA0742

60. ATP:guanosine 5'-phosphotransferase, EC 2.7.1.73
   H(+) + GMP(3-) + ADP <-> ATP + guanosine  (intracellular)
   Genes: VV1345 or VVA0723 or MetaCyc_GJ9W_4119_MONOMER or MetaCyc_GJ9W_1400_MONOMER

61. guanosine:phosphate alpha-D-ribosyltransferase, EC 2.4.2.1, 2.4.2.15
   guanine + alpha-D-ribose 1-phosphate(2-) <-> guanosine + phosphate  (intracellular)
   Genes: VV2676 or VVA0354 or MetaCyc_GJ9W_3590_MONOMER or MetaCyc_GJ9W_3747_MONOMER or MetaCyc_GJ9W_2735_MONOMER

62. GTP diphosphohydrolase (diphosphate-forming), EC 3.5.4.25, 3.6.1.19, 3.6.1.55, 3.6.1.8, 3.6.1.9
   H2O + GTP <-> H(+) + diphosphate(3-) + GMP(3-)  (intracellular)
   Genes: VV2820 or VV2879

63. ATP:sulfate adenylyltransferase, EC 2.7.7.4
   H(+) + ATP + sulfate <-> diphosphate(3-) + adenosine 5'-phosphosulfate  (intracellular)
   Genes: VV0411 or VV0412 or MetaCyc_GJ9W_429_MONOMER or MetaCyc_GJ9W_430_MONOMER

64. ATP:adenylylsulfate 3'-phosphotransferase, EC 2.7.1.25
   H(+) + 3'-phosphoadenosine-5'-phosphosulfate + ADP <-> adenosine 5'-phosphosulfate + ATP  (intracellular)
   Genes: VV0414 or VV0225 or MetaCyc_GJ9W_432_MONOMER

65. XTP pyrophosphohydrolase, EC 3.6.1.-, 3.6.1.19
   H(+) + diphosphate(3-) + 5'-xanthylate(2-) <-> XTP(3-) + H2O  (intracellular)
   Genes: VV2879

66. ATP diphosphohydrolase (diphosphate-forming), EC 3.6.1.8, 6.5.1.1, 6.5.1.3
   H2O + ATP <-> H(+) + diphosphate(3-) + AMP  (intracellular)
   Genes: VV2820

67. 2'-Deoxyinosine-5'-triphosphate pyrophosphohydrolase, EC 3.6.1.-, 3.6.1.19
   dITP + H2O <-> H(+) + diphosphate(3-) + dIMP  (intracellular)
   Genes: VV2879

68. GTP diphosphate-lyase (cyclizing; 3',5'-cyclic-GMP-forming), EC 4.6.1.1, 4.6.1.2
   diphosphate(3-) + 3',5'-cyclic GMP(1-) <-> GTP  (intracellular)
   Genes: VV0083 or MetaCyc_GJ9W_2139_MONOMER

69. 1-(5'-Phosphoribosyl)-5-amino-4-imidazolecarboxamide:pyrophosphate phosphoribosyltransferase, EC 2.4.2.7
   5-phosphoribosyl diphosphate + 5-amino-4-imidazolecarboxyamide <-> diphosphate(3-) + 5-amino-1-(5-phospho-D-ribosyl)imidazole-4-carboxamide(2-)  (intracellular)
   Genes: VV2412

70. 1-(5'-Phosphoribosyl)-5-amino-4-(N-succinocarboxamide)-imidazole AMP-lyase, EC 4.3.2.2
   (2S)-2-[5-amino-1-(5-O-phosphonato-beta-D-ribosyl)imidazole-4-carboxamido]succinate <-> 5-amino-1-(5-phospho-D-ribosyl)imidazole-4-carboxamide(2-) + fumarate(2-)  (intracellular)
   Genes: VV1341 or MetaCyc_GJ9W_2300_MONOMER or MetaCyc_GJ9W_1396_MONOMER

71. Xanthosine 5'-phosphate phosphohydrolase, EC 3.1.3.5
   H2O + 5'-xanthylate(2-) <-> xanthosine + phosphate  (intracellular)
   Genes: VV0936 or VV1113 or VV2812 or VVA0742 or MetaCyc_GJ9W_3861_MONOMER or MetaCyc_GJ9W_980_MONOMER

72. Xanthosine:orthophosphate ribosyltransferase, EC 2.4.2.-, 2.4.2.1
   9H-xanthine + alpha-D-ribose 1-phosphate(2-) <-> xanthosine + phosphate  (intracellular)
   Genes: VV2676 or VVA0354 or VVA0203 or MetaCyc_GJ9W_3590_MONOMER or MetaCyc_GJ9W_3747_MONOMER or MetaCyc_GJ9W_2735_MONOMER

73. hypoxanthine:NAD+ oxidoreductase, EC 1.1.1.204, 1.17.1.4
   H2O + hypoxanthine + NAD(+) <-> H(+) + NADH(2-) + 9H-xanthine  (intracellular)

74. ATP:GDP phosphotransferase, EC 2.7.4.6, 2.7.4.8
   H(+) + GTP + ADP <-> ATP + GDP(2-)  (intracellular)
   Genes: VV0763 or VV0500 or VV1289 or VVA0713

75. GTP phosphohydrolase, EC 3.6.1.15, 3.6.1.3, 3.6.1.5, 3.6.5.-, 3.6.5.1, 3.6.5.2, 3.6.5.3, 3.6.5.4, 3.6.5.5, 3.6.5.6, 3.6.5.n1
   H(+) + H2O + GTP <-> H(+) + GDP(2-) + phosphate  (intracellular)
   Genes: MetaCyc_GJ9W_4338_MONOMER or MetaCyc_GJ9W_490_MONOMER or MetaCyc_GJ9W_3168_MONOMER or MetaCyc_GJ9W_123_MONOMER or MetaCyc_GJ9W_2850_MONOMER or MetaCyc_GJ9W_3127_MONOMER or MetaCyc_GJ9W_3275_MONOMER

76. inosine:phosphate alpha-D-ribosyltransferase, EC 2.4.2.1, 2.4.2.15, 2.4.2.44
   hypoxanthine + alpha-D-ribose 1-phosphate(2-) <-> inosine + phosphate  (intracellular)
   Genes: VV2676 or VVA0354

77. ATP:D-ribose-5-phosphate diphosphotransferase, EC 2.7.6.1
   H(+) + AMP + 5-phosphoribosyl diphosphate <-> ATP + D-ribose 5-phosphate  (intracellular)
   Genes: VV0926 or MetaCyc_GJ9W_970_MONOMER

78. D-Ribose 1,5-phosphomutase, EC 5.4.2.2, 5.4.2.7
   alpha-D-ribose 1-phosphate(2-) <-> D-ribose 5-phosphate  (intracellular)
   Genes: VV2677 or VV1020 or MetaCyc_GJ9W_2736_MONOMER

79. ADP-ribose ribophosphohydrolase, EC 3.6.1.-, 3.6.1.13, 3.6.1.21, 3.6.1.53
   H2O + ADP-D-ribose <-> 2 H(+) + AMP + D-ribose 5-phosphate  (intracellular)
   Genes: VV0584 or VVA0562 or VV0226 or MetaCyc_GJ9W_244_MONOMER or MetaCyc_GJ9W_2025_MONOMER

80. 1-(5-Phosphoribosyl)-5-amino-4-carboxyimidazole:L-aspartate ligase (ADP-forming), EC 6.3.2.6
   H(+) + (2S)-2-[5-amino-1-(5-O-phosphonato-beta-D-ribosyl)imidazole-4-carboxamido]succinate + ADP + phosphate <-> ATP + L-aspartate(1-) + 5-amino-1-(5-phosphonato-D-ribosyl)imidazole-4-carboxylate  (intracellular)
   Genes: VV1468 or MetaCyc_GJ9W_1523_MONOMER

81. 5-carboxyamino-1-(5-phospho-D-ribosyl)imidazole carboxymutase, EC 5.4.99.18
   5-amino-1-(5-phosphonato-D-ribosyl)imidazole-4-carboxylate <-> 5-carboxylatoamino-1-(5-O-phosphonato-D-ribosyl)imidazole(3-)  (intracellular)
   Genes: VV3218 or MetaCyc_GJ9W_3343_MONOMER

82. ATP:ADP phosphatransferase, EC 2.4.2.12, 2.7.4.6, 3.6.4.10
   ATP + ADP <-> ATP + ADP  (intracellular)
   Genes: VV0763 or VV0500 or VV1289 or VVA0713

83. ATP:AMP phosphotransferase, EC 2.7.4.3
   AMP + ATP <-> 2 ADP  (intracellular)
   Genes: VV1002 or MetaCyc_GJ9W_1986_MONOMER or MetaCyc_GJ9W_1048_MONOMER

84. ATP:IDP phosphotransferase, EC 2.7.4.6
   H(+) + ATP + IDP <-> ITP(3-) + ADP  (intracellular)
   Genes: VV0763

85. guanosine 3'-diphosphate 5'-triphosphate 5'-phosphohydrolase, EC 3.6.1.11, 3.6.1.40
   2 H(+) + guanosine 3',5'-bis(diphosphate) + phosphate <-> H(+) + guanosine 3'-diphosphate 5'-triphosphate + H2O  (intracellular)
   Genes: VV0726 or VV3184 or MetaCyc_GJ9W_3304_MONOMER

86. ATP:GTP 3'-diphosphotransferase, EC 2.7.6.5
   H(+) + AMP + guanosine 3'-diphosphate 5'-triphosphate <-> ATP + GTP  (intracellular)
   Genes: VV2821 or MetaCyc_GJ9W_259_MONOMER or MetaCyc_GJ9W_2890_MONOMER

87. P1,P4-bis(5'-adenosyl)-tetraphosphate nucleotidebisphosphohydrolase, EC 3.6.1.41
   2 H(+) + 2 ADP <-> P(1),P(4)-bis(5'-adenosyl) tetraphosphate(4-) + H2O  (intracellular)
   Genes: VV0476 or MetaCyc_GJ9W_3941_MONOMER or MetaCyc_GJ9W_4760_MONOMER or MetaCyc_GJ9W_1825_MONOMER or MetaCyc_GJ9W_2432_MONOMER or MetaCyc_GJ9W_494_MONOMER

88. 2',3'-Cyclic GMP 3'-nucleotidohydrolase, EC 3.1.4.16
   H2O + 2',3'-cyclic GMP <-> H(+) + 3'-GMP  (intracellular)
   Genes: VV0409

89. 2',3'-Cyclic AMP 3'-nucleotidohydrolase, EC 3.1.4.16
   H2O + 2',3'-cyclic AMP <-> H(+) + 3'-AMP  (intracellular)
   Genes: VV0409

90. ATP phosphohydrolase, EC 3.6.3.6
   H2O + ATP <-> H(+) + ADP + phosphate  (intracellular)
   Genes: VV2820 or MetaCyc_GJ9W_178_MONOMER or MetaCyc_GJ9W_219_MONOMER or MetaCyc_GJ9W_612_MONOMER or MetaCyc_GJ9W_2134_MONOMER or MetaCyc_GJ9W_2721_MONOMER or MetaCyc_GJ9W_3018_MONOMER or MetaCyc_GJ9W_4025_MONOMER or MetaCyc_GJ9W_2639_MONOMER

91. ATP:dIDP phosphotransferase, EC 2.7.4.6
   dIDP + ATP <-> dITP + ADP  (intracellular)
   Genes: VV0763

92. ATP:adenosine 5'-phosphotransferase, EC 2.7.1.20, 2.7.1.74
   H(+) + AMP + ADP <-> adenosine + ATP  (intracellular)
   Genes: VV0936 or VV1113 or VV2812 or VVA0742

93. Adenosine 5'-monophosphate phosphohydrolase, EC 3.1.3.1, 3.1.3.2, 3.1.3.31, 3.1.3.5, 3.1.3.6, 3.6.1.11, 3.6.1.5, 3.6.1.9
   adenosine + phosphate <-> AMP + H2O  (intracellular)
   Genes: VV0936 or VV1113 or VV2812 or VVA0742 or MetaCyc_GJ9W_3861_MONOMER or MetaCyc_GJ9W_980_MONOMER

94. Adenosine:phosphate alpha-D-ribosyltransferase, EC 2.4.2.1, 2.4.2.28
   adenosine + phosphate <-> adenine + alpha-D-ribose 1-phosphate(2-)  (intracellular)
   Genes: VV2676 or VVA0354 or MetaCyc_GJ9W_3590_MONOMER or MetaCyc_GJ9W_3747_MONOMER or MetaCyc_GJ9W_2735_MONOMER

95. Adenosine ribohydrolase, EC 3.2.2.1, 3.2.2.7, 3.2.2.8
   H2O + adenosine <-> adenine + beta-D-ribose  (intracellular)
   Genes: VV2676 or VVA0354

Genes: VV0500, VV1289, VVA0713, VV0763, VVA0514, MetaCyc_GJ9W_1344_MONOMER, MetaCyc_GJ9W_4109_MONOMER, MetaCyc_GJ9W_518_MONOMER, VV0926, MetaCyc_GJ9W_970_MONOMER, VV2677, VV1020, MetaCyc_GJ9W_2736_MONOMER, VV1243, VV1244, VV2419, MetaCyc_GJ9W_246_MONOMER, MetaCyc_GJ9W_2478_MONOMER, VV3143, MetaCyc_GJ9W_3252_MONOMER, VV1963, VV2516, VV3142, VVA0722, MetaCyc_GJ9W_2575_MONOMER, VV2515, MetaCyc_GJ9W_2574_MONOMER, MetaCyc_GJ9W_3251_MONOMER, VV1341, MetaCyc_GJ9W_2300_MONOMER, MetaCyc_GJ9W_1396_MONOMER, VV1468, MetaCyc_GJ9W_1523_MONOMER, VV2697, VV0083, MetaCyc_GJ9W_94_MONOMER, VV0242, VV0399, VV3158, VV3159, VVA0895, VV0012, VV0186, VV0909, VV1281, VV2101, VV2411, VV2529, VV2541, VV2687, VV2908, VV3132, VVA1405, VVA1495, MetaCyc_GJ9W_791_MONOMER, VV1002, MetaCyc_GJ9W_1986_MONOMER, MetaCyc_GJ9W_1048_MONOMER, VV3066, VVA1235, MetaCyc_GJ9W_4632_MONOMER, MetaCyc_GJ9W_3164_MONOMER, VV0936, VV1113, VV2812, VVA0742, MetaCyc_GJ9W_3861_MONOMER, MetaCyc_GJ9W_980_MONOMER, VV2412, MetaCyc_GJ9W_2471_MONOMER, VVA1020, MetaCyc_GJ9W_3423_MONOMER, VV2676, VVA0354, MetaCyc_GJ9W_3590_MONOMER, MetaCyc_GJ9W_3747_MONOMER, MetaCyc_GJ9W_2735_MONOMER, VVA0203, VV1345, VVA0723, MetaCyc_GJ9W_4119_MONOMER, MetaCyc_GJ9W_1400_MONOMER, MetaCyc_GJ9W_4416_MONOMER, VVA1179, MetaCyc_GJ9W_4576_MONOMER, VV0775, MetaCyc_GJ9W_2437_MONOMER, MetaCyc_GJ9W_803_MONOMER, VV0776, MetaCyc_GJ9W_804_MONOMER, MetaCyc_GJ9W_4640_MONOMER, MetaCyc_GJ9W_336_MONOMER, MetaCyc_GJ9W_2576_MONOMER, VV2769, MetaCyc_GJ9W_2830_MONOMER, VV0855, MetaCyc_GJ9W_884_MONOMER, VV0243, MetaCyc_GJ9W_261_MONOMER, VV0241, MetaCyc_GJ9W_259_MONOMER, VV0726, VV3184, MetaCyc_GJ9W_3304_MONOMER, VV2821, MetaCyc_GJ9W_2890_MONOMER, VV0476, MetaCyc_GJ9W_3941_MONOMER, MetaCyc_GJ9W_4760_MONOMER, MetaCyc_GJ9W_1825_MONOMER, MetaCyc_GJ9W_2432_MONOMER, MetaCyc_GJ9W_494_MONOMER, VV0411, VV0412, MetaCyc_GJ9W_429_MONOMER, MetaCyc_GJ9W_430_MONOMER, VV0414, VV0225, MetaCyc_GJ9W_432_MONOMER, VV0847, MetaCyc_GJ9W_876_MONOMER, VV2820, VV2879, VV0409, VV1112, MetaCyc_GJ9W_178_MONOMER, MetaCyc_GJ9W_219_MONOMER, MetaCyc_GJ9W_612_MONOMER, MetaCyc_GJ9W_2134_MONOMER, MetaCyc_GJ9W_2721_MONOMER, MetaCyc_GJ9W_3018_MONOMER, MetaCyc_GJ9W_4025_MONOMER, MetaCyc_GJ9W_2639_MONOMER, VV0584, VVA0562, VV0226, MetaCyc_GJ9W_244_MONOMER, MetaCyc_GJ9W_2025_MONOMER, MetaCyc_GJ9W_2139_MONOMER, VV3219, MetaCyc_GJ9W_3344_MONOMER, VV3218, MetaCyc_GJ9W_3343_MONOMER, MetaCyc_GJ9W_4338_MONOMER, MetaCyc_GJ9W_490_MONOMER, MetaCyc_GJ9W_3168_MONOMER, MetaCyc_GJ9W_123_MONOMER, MetaCyc_GJ9W_2850_MONOMER, MetaCyc_GJ9W_3127_MONOMER, MetaCyc_GJ9W_3275_MONOMER, MetaCyc_GJ9W_605_MONOMER

Subsystem: Purine metabolism